A KEGG organism pathway
Organism: Chryseobacterium sp. JV274 (Prokaryotes > Bacteria > Bacteroidota > Chryseobacterium)
The steps and any description are KEGG's general ones. This genome's genes are matched to them by orthology.

## Genes
  CHRYMOREF3P_4435: Beta-hexosaminidase [K12373; EC 3.2.1.52]
  CHRYMOREF3P_4448: Beta-mannosidase [K01192; EC 3.2.1.25]
  CHRYMOREF3P_1312: Alpha-L-fucosidase [K01206; EC 3.2.1.51]
  CHRYMOREF3P_4883: Alpha-L-fucosidase [K01206; EC 3.2.1.51]
  CHRYMOREF3P_1171: Glycoside hydrolase family 95 protein [K15923; EC 3.2.1.51]
  CHRYMOREF3P_4445: N(4)-(Beta-N-acetylglucosaminyl)-L-asparaginase [K01444; EC 3.5.1.26]
  CHRYMOREF3P_4928: Glucosylceramidase [K01201; EC 3.2.1.45]

Name of this pathway: Other glycan degradation - Chryseobacterium sp. JV274
KEGG pathway chrj00511
Class: Metabolism > Glycan biosynthesis and metabolism
